Aminoacyl-tRNA biosynthesis in Staphylococcus aureus (strain NCTC 8325)
Subsystem of Path2Models BMID000000141098, a genome-scale metabolic model of Staphylococcus aureus (strain NCTC 8325). It holds 24 reactions and 24 genes.
The model assigns no subsystems; reactions are grouped by the KEGG pathway of their KEGG reaction, so a group may be only a fragment of its pathway. Arrows are two-way because the pipeline did not curate directions.

- (6S)-5,6,7,8-tetrahydrofolate + N-formylmethionyl-tRNA(fMet) <=> 10-formyltetrahydrofolate(2-) + Met-tRNA(Met) in the intracellular. 10-Formyltetrahydrofolate:L-methionyl-tRNA N-formyltransferase (EC 2.1.2.9), encoded by SAOUHSC_01183. KEGG R03940.
- H(+) + diphosphate(3-) + AMP + Met-tRNA(Met) <=> ATP + L-methionine zwitterion + tRNA(Met) in the intracellular. L-Methionine:tRNAMet ligase (AMP-forming) (EC 6.1.1.10), encoded by SAOUHSC_00461. KEGG R03659.
- H(+) + ATP + L-cysteine zwitterion + tRNA(Cys) <=> diphosphate(3-) + AMP + L-cysteinyl-tRNA(Cys) in the intracellular. L-Cysteine:tRNA(Cys) ligase (AMP-forming) (EC 6.1.1.16), encoded by cysS [SAOUHSC_00511]. KEGG R03650.
- H(+) + diphosphate(3-) + AMP + L-isoleucyl-tRNA(Ile) <=> L-isoleucine zwitterion + ATP + tRNA(Ile) in the intracellular. L-Isoleucine:tRNA(Ile) ligase (AMP-forming) (EC 6.1.1.5), encoded by ileS [SAOUHSC_01159]. KEGG R03656.
- H(+) + diphosphate(3-) + AMP + Asn-tRNA(Asn) <=> L-asparagine zwitterion + ATP + tRNA(Asn) in the intracellular. L-Asparagine:tRNA(Asn) ligase (AMP-forming) (EC 6.1.1.22), encoded by asnC [SAOUHSC_01471]. KEGG R03648.
- H(+) + diphosphate(3-) + AMP + L-histidyl-tRNA(His) <=> L-histidine zwitterion + ATP + tRNA(His) in the intracellular. L-Histidine:tRNA(His) ligase (AMP-forming) (EC 6.1.1.21), encoded by hisS [SAOUHSC_01738]. KEGG R03655.
- H(+) + diphosphate(3-) + AMP + L-phenylalanyl-tRNA(Phe) <=> ATP + tRNA(Phe) + L-phenylalanine in the intracellular. L-Phenylalanine:tRNA(Ala) ligase (AMP-forming) (EC 6.1.1.20), encoded by pheS [SAOUHSC_01092] or pheT [SAOUHSC_01093]. KEGG R03660.
- 2 H(+) + diphosphate(3-) + AMP + Arg-tRNA(Arg) <=> ATP + L-argininium(1+) + tRNA(Arg) in the intracellular. L-Arginine:tRNA(Arg) ligase (AMP-forming) (EC 6.1.1.19), encoded by argS [SAOUHSC_00611]. KEGG R03646.
- H(+) + diphosphate(3-) + AMP + glycyl-tRNA(Gly) <=> glycine + ATP + tRNA(Gly) in the intracellular. glycine:tRNA(Gly) ligase (AMP-forming) (EC 6.1.1.14), encoded by SAOUHSC_01666. KEGG R03654.
- ATP + L-aspartate(1-) + tRNA(Asp) <=> diphosphate(3-) + AMP + L-aspartyl-tRNA(Asn) in the intracellular. L-Aspartate:tRNA(Asp) ligase (AMP-forming) (EC 6.1.1.12, 6.1.1.23), encoded by aspS [SAOUHSC_01737]. KEGG R05577.
- H2O + ATP + L-glutamine zwitterion + L-aspartyl-tRNA(Asn) <=> 2 H(+) + ADP + L-glutamate + Asn-tRNA(Asn) + phosphate in the intracellular. Asp-tRNA(Asn):L-glutamine amido-ligase (ADP-forming) (EC 6.3.5.6), encoded by gatB [SAOUHSC_02116] or gatA [SAOUHSC_02117] or gatC [SAOUHSC_02118]. KEGG R04212.
- H2O + ATP + L-glutamine zwitterion + L-glutamyl-tRNA(Glu) <=> 2 H(+) + ADP + L-glutamate + Gln-tRNA(Gln) + phosphate in the intracellular. Glu-tRNA(Gln):L-glutamine amido-ligase(ADP-forming) (EC 6.3.5.7), encoded by gatB [SAOUHSC_02116] or gatA [SAOUHSC_02117] or gatC [SAOUHSC_02118]. KEGG R03905.
- H(+) + ATP + tRNA(Gln) + L-glutamate <=> diphosphate(3-) + AMP + L-glutamyl-tRNA(Glu) in the intracellular. L-Glutamate:tRNA(Gln) ligase (AMP-forming) (EC 6.1.1.24), encoded by gltX [SAOUHSC_00509]. KEGG R03651.
- ATP + L-glutamate + tRNA(Glu) <=> diphosphate(3-) + AMP + L-glutamyl-tRNA(Glu) in the intracellular. L-glutamate:tRNA(Glu) ligase (AMP-forming) (EC 6.1.1.17, 6.1.1.24), encoded by gltX [SAOUHSC_00509]. KEGG R05578.
- H(+) + diphosphate(3-) + AMP + L-seryl-tRNA(Ser) <=> ATP + L-serine + tRNA(Ser) in the intracellular. L-Serine:tRNA(Ser) ligase (AMP-forming) (EC 6.1.1.11), encoded by SAOUHSC_00009. KEGG R03662.
- H(+) + ATP + L-serine + tRNA(Sec) <=> diphosphate(3-) + AMP + L-seryl-tRNA(Sec) in the intracellular. L-serine:tRNASec ligase (AMP-forming) (EC 6.1.1.11), encoded by SAOUHSC_00009. KEGG R08218.
- H(+) + diphosphate(3-) + AMP + L-valyl-tRNA(Val) <=> L-valine zwitterion + ATP + tRNA(Val) in the intracellular. L-Valine:tRNAVal ligase (AMP-forming) (EC 6.1.1.9), encoded by valS [SAOUHSC_01767]. KEGG R03665.
- H(+) + diphosphate(3-) + AMP + Ala-tRNA(Ala) <=> ATP + L-alanine zwitterion + tRNA(Ala) in the intracellular. L-Alanine:tRNA(Ala) ligase (AMP-forming) (EC 6.1.1.7), encoded by alaS [SAOUHSC_01722]. KEGG R03038.
- H(+) + ATP + L-lysinium(1+) + MNXM95609 <=> diphosphate(3-) + AMP + L-lysyl-tRNA(Lys) in the intracellular. L-Lysine:tRNALys ligase (AMP-forming) (EC 6.1.1.6), encoded by lysS [SAOUHSC_00493]. KEGG R03658.
- H(+) + diphosphate(3-) + AMP + Leu-tRNA(Leu) <=> L-leucine zwitterion + ATP + tRNA(Leu) in the intracellular. L-Leucine:tRNA(Leu) ligase (AMP-forming) (EC 6.1.1.4), encoded by leuS [SAOUHSC_01875]. KEGG R03657.
- H(+) + diphosphate(3-) + AMP + L-threonyl-tRNA(Thr) <=> L-threonine zwitterion + ATP + tRNA(Thr) in the intracellular. L-Threonine:tRNA(Thr) ligase (AMP-forming) (EC 6.1.1.3), encoded by thrS [SAOUHSC_01788]. KEGG R03663.
- H(+) + diphosphate(3-) + AMP + L-tryptophyl-tRNA(Trp) <=> ATP + tRNA(Trp) + L-tryptophan zwitterion in the intracellular. L-Tryptophan -tRNA(Trp) ligase (AMP-forming) (EC 6.1.1.2), encoded by SAOUHSC_00933. KEGG R03664.
- H(+) + diphosphate(3-) + AMP + L-tyrosyl-tRNA(Tyr) <=> ATP + L-tyrosine zwitterion + tRNA(Tyr) in the intracellular. L-Tyrosine:tRNA(Tyr) ligase (AMP-forming) (EC 6.1.1.1), encoded by SAOUHSC_01839. KEGG R02918.
- H(+) + diphosphate(3-) + AMP + L-prolyl-tRNA(Pro) <=> L-proline + ATP + tRNA(Pro) in the intracellular. L-proline:tRNA(Pro) ligase (AMP-forming) (EC 6.1.1.15), encoded by SAOUHSC_01240. KEGG R03661.